pyrimidine ribonucleosides salvage I in Faecalibacterium taiwanense
Subsystem of faecalibacterium_taiwanense (brovolia/bacmodel), a genome-scale metabolic model of Faecalibacterium taiwanense. It holds 22 reactions and 1 gene.

reaction | equation | compartment | EC | gene rule | PMID
rxn00365_c0: ATP:cytidine 5'-phosphotransferase | ATP + Cytidine => H+ + ADP + CMP | cytosol | 2.7.1.48, 2.7.1.213 | scaffold5_size311984_29 | -
rxn00368_c0: UTP:cytidine 5'-phosphotransferase | UTP + Cytidine => H+ + UDP + CMP | cytosol | 2.7.1.48, 2.7.1.213 | scaffold5_size311984_29 | -
rxn00369_c0: GTP:cytidine 5'-phosphotransferase | GTP + Cytidine => H+ + GDP + CMP | cytosol | 2.7.1.48, 2.7.1.213 | scaffold5_size311984_29 | -
rxn00707_c0: ITP:cytidine 5'-phosphotransferase | Cytidine + ITP => H+ + CMP + IDP | cytosol | 2.7.1.48, 2.7.1.213 | scaffold5_size311984_29 | -
rxn01128_c0: dATP:cytidine 5'-phosphotransferase | Cytidine + dATP => H+ + CMP + dADP | cytosol | 2.7.1.48, 2.7.1.213 | scaffold5_size311984_29 | -
rxn01368_c0: Cytidine aminohydrolase | H2O + H+ + Cytidine => NH3 + Uridine | cytosol | 3.5.4.5 | - | -
rxn00709_c0: ATP:uridine 5'-phosphotransferase | ATP + Uridine => H+ + ADP + UMP | cytosol | 2.7.1.48, 2.7.1.213 | scaffold5_size311984_29 | -
rxn00712_c0: UTP:uridine 5'-phosphotransferase | UTP + Uridine => H+ + UDP + UMP | cytosol | 2.7.1.48, 2.7.1.213 | scaffold5_size311984_29 | -
rxn00713_c0: GTP:uridine 5'-phosphotransferase | GTP + Uridine => H+ + UMP + GDP | cytosol | 2.7.1.48, 2.7.1.213 | scaffold5_size311984_29 | -
rxn00715_c0: ITP:uridine 5'-phosphotransferase | ITP + Uridine => H+ + UMP + IDP | cytosol | 2.7.1.48, 2.7.1.213 | scaffold5_size311984_29 | -
rxn01129_c0: dATP:uridine 5'-phosphotransferase | Uridine + dATP => H+ + UMP + dADP | cytosol | 2.7.1.48, 2.7.1.213 | scaffold5_size311984_29 | -
rxn01370_c0: dGTP:uridine 5'-phosphotransferase | Uridine + dGTP => H+ + UMP + dGDP | cytosol | 2.7.1.48, 2.7.1.213 | scaffold5_size311984_29 | -
rxn01516_c0: dTTP:uridine 5'-phosphotransferase | Uridine + TTP => H+ + UMP + dTDP | cytosol | 2.7.1.48, 2.7.1.213 | scaffold5_size311984_29 | -
rxn01674_c0: dCTP:uridine 5'-phosphotransferase | Uridine + dCTP => H+ + UMP + dCDP | cytosol | 2.7.1.48, 2.7.1.213 | scaffold5_size311984_29 | -
rxn01679_c0: dUTP:uridine 5'-phosphotransferase | Uridine + dUTP => H+ + UMP + dUDP | cytosol | 2.7.1.48, 2.7.1.213 | scaffold5_size311984_29 | -
rxn01510_c0: dGTP:cytidine 5'-phosphotransferase | Cytidine + dGTP => H+ + CMP + dGDP | cytosol | 2.7.1.48, 2.7.1.213 | scaffold5_size311984_29 | -
rxn01515_c0: dTTP:cytidine 5'-phosphotransferase | Cytidine + TTP => H+ + CMP + dTDP | cytosol | 2.7.1.48, 2.7.1.213 | scaffold5_size311984_29 | -
rxn01705_c0: dCTP:cytidine 5'-phosphotransferase | Cytidine + dCTP => H+ + CMP + dCDP | cytosol | 2.7.1.48, 2.7.1.213 | scaffold5_size311984_29 | -
rxn01706_c0: dUTP:cytidine 5'-phosphotransferase | Cytidine + dUTP => H+ + CMP + dUDP | cytosol | 2.7.1.48, 2.7.1.213 | scaffold5_size311984_29 | -
rxn01800_c0: Deoxycytidine aminohydrolase | H2O + H+ + Deoxycytidine => NH3 + Deoxyuridine | cytosol | 3.5.4.5 | - | -
rxn11749_c0: 5'-deoxy-5-fluorocytidine aminohydrolase | H2O + H+ + 5'-Deoxy-5-fluorocytidine => NH3 + Doxifluridine | cytosol | 3.5.4.5 | - | -
rxn11760_c0: ATP:5-fluorouridine 5'-phosphotransferase | ATP + 5-Fluorouridine => ADP + 5-Fluorouridine monophosphate | cytosol | 2.7.1.48, 2.7.1.213 | scaffold5_size311984_29 | -